CoA synthesis in Streptococcus agalactiae MRI Z1 204
Subsystem of AGORA2 Streptococcus agalactiae MRI Z1 204, a genome-scale metabolic model of Streptococcus agalactiae MRI Z1 204, version 2.01. It holds 10 reactions and 11 genes.

- 2-Dehydropantoate <-> 3-methyl-2-oxobutanoate + formaldehyde in the cytosol. 2 dehydropantoate formaldehyde lyase 3 methyl 2 oxobutanoate forming, encoded by SAG0117_RS0102980.
- apoprotein + Coenzyme A -> acyl carrier protein + proton + adenosine 3,5-bismonophosphate(4-) in the cytosol. acyl-carrier protein synthase (EC 2.7.8.7), encoded by SAG0117_RS0109915 or (SAG0117_RS0109840 or WP_000448257.1).
- 2-Dehydropantoate + proton + Nicotinamide adenine dinucleotide phosphate - reduced -> Nicotinamide adenine dinucleotide phosphate + (R)-Pantoate in the cytosol. 2-dehydropantoate 2-reductase (EC 1.1.1.169), encoded by 1154841.3.1367.peg.
- ATP + (R)-Pantothenate -> D-4-Phosphopantothenate + ADP + proton in the cytosol. Pantothenate Kinase (EC 2.7.1.33), encoded by 1154841.3.837_7.peg.
- D-4-Phosphopantothenate + ATP + L-cysteine -> N-((R)-4-Phosphopantothenoyl)-L-cysteine + AMP + proton + Diphosphate in the cytosol. Phosphopantothenate-Cysteine Ligase (EC 6.3.2.-, 6.3.2.5), encoded by SAG0117_RS0103555.
- N-((R)-4-Phosphopantothenoyl)-L-cysteine + proton -> Carbon dioxide + Pantetheine 4-phosphate in the cytosol. Phosphopantothenoylcysteine Decarboxylase (EC 4.1.1.36), encoded by 1154841.3.695.peg.
- ATP + proton + Pantetheine 4-phosphate -> Dephospho-CoA + Diphosphate in the cytosol. Phosphopantetheine Adenylyltransferase (Ec 2.7.7.3), encoded by 1154841.3.1263_15.peg.
- ATP + Dephospho-CoA -> ADP + Coenzyme A + proton in the cytosol. Dephospho Coenzyme A Kinase (EC 2.7.1.24), encoded by 1154841.3.1764_12.peg.
- ATP + pantetheine <-> ADP + proton + Pantetheine 4-phosphate in the cytosol. ATP:Pantothenate 4-Phosphotransferase (EC 2.7.1.33), encoded by 1154841.3.837_7.peg.
- D-4-Phosphopantothenate + CTP + L-cysteine -> N-((R)-4-Phosphopantothenoyl)-L-cysteine + CMP + proton + Diphosphate in the cytosol. (R)-4-Phosphopantothenate:L-Cysteine Ligase Ec:6.3.2.5, encoded by 1154841.3.696.peg.

Genes: SAG0117_RS0102980, SAG0117_RS0109915, SAG0117_RS0109840, WP_000448257.1, 1154841.3.1764_12.peg, 1154841.3.1367.peg, 1154841.3.837_7.peg, 1154841.3.695.peg, SAG0117_RS0103555, 1154841.3.1263_15.peg, 1154841.3.696.peg